One subsystem of model_alt (HerbertYao/algal-pcFBA), a genome-scale metabolic model of Chlamydomonas reinhardtii: 10 reactions and 77 genes.

1. F0F1-ATP synthase Complex V
   ADP [mitochondria] + 3 H+ [inner Mitochondrial membrane space] + Phosphate [mitochondria] + 4.2735 enzyme_ATPSm [cytosol] => ATP [mitochondria] + 2 H+ [mitochondria] + H2O [mitochondria] + 4.2735 enzyme_ATPSm_rev [cytosol]
   Genes: Cre10.g420700.t1.2 and Cre01.g018800.t1.2 and Cre11.g467707.t1.1 and Cre16.g680000.t1.2 and Cre10.g419050.t1.1 and Cre17.g732000.t1.1 and Cre15.g635850.t1.2 and Cre17.g731950.t1.2 and Cre02.g116750.t1.1 and Cre07.g338050.t1.2 and Cre13.g581600.t1.2 and Cre17.g721300.t1.2 and Cre02.g079800.t1.2 and Cre09.g395350 and Cre09.g402300.t1.2 and Cre09.g415550.t1.2 and Cre09.g416150.t1.2 and Cre07.g340350.t1.1

2. inorganic pyrophosphatase, EC 3.6.1.1
   H2O [mitochondria] + Diphosphate [mitochondria] + 4.2735 enzyme_IDPm [cytosol] => 2 Phosphate [mitochondria] + 4.2735 enzyme_IDPm_rev [cytosol]
   Genes: Cre10.g424100.t1.2 or Cre09.g387875.t1.1 or Cre09.g394436.t1.1 or Cre09.g390200.t1.1

3. NADH:ubiquinone oxidoreductase Complex I
   5 H+ [mitochondria] + NADH [mitochondria] + Ubiquinone [mitochondria] + 4.2735 enzyme_NADHOR [cytosol] => 4 H+ [inner Mitochondrial membrane space] + NAD+ [mitochondria] + Ubiquinol [mitochondria] + 4.2735 enzyme_NADHOR_rev [cytosol]
   Genes: Cre10.g422600.t1.1 and Cre07.g327400.t1.1 and Cre09.g405850.t1.1 and Cre13.g568800.t1.2 and Cre05.g240800 and Cre16.g673109 and Cre12.g511200.t1.2 and Cre13.g571150 and Cre16.g681700 and Cre16.g679500.t1.2 and Cre14.g617826 and Cre06.g278188.t1.1 and Cre11.g467668 and Cre06.g267200.t1.2 and Cre08.g378050 and Cre03.g146247.t1.1 and Cre10.g434450.t1.2 and Cre03.g178250 and Cre03.g204650 and Cre12.g555150 and Cre08.g378550 and Cre11.g467767.t1.1 and Cre16.g664600.t1.2 and Cre05.g232200.t1.2 and Cre05.g244901 and Cre12.g555250.t1.2 and Cre07.g333900.t1.1 and Cre10.g459750 and nad4 and nad5 and nad2 and nad6 and nad1

4. NADH oxidoreductase, mitochondria
   H+ [mitochondria] + NADH [mitochondria] + Ubiquinone [mitochondria] + 4.2735 enzyme_NADHOR_2m [cytosol] => NAD+ [mitochondria] + Ubiquinol [mitochondria] + 4.2735 enzyme_NADHOR_2m_rev [cytosol]
   Genes: Cre16.g691552.t1.1 or Cre16.g671000.t1.2

5. Inorganic diphosphatase
   H2O + Diphosphate + 4.2735 enzyme_IDP => 2 Phosphate + 4.2735 enzyme_IDP_rev  (cytosol)
   Genes: Cre09.g387875.t1.1 or Cre09.g394436.t1.1

6. succinate dehydrogenase (ubiquinone)
   Ubiquinone [mitochondria] + Succinate [mitochondria] + 4.2735 enzyme_SUCDH_q8_m [cytosol] <=> Fumarate [mitochondria] + Ubiquinol [mitochondria] + 4.2735 enzyme_SUCDH_q8_m_rev [cytosol]
   Genes: Cre14.g619133.t1.1 and Cre06.g264200.t1.2

7. succinate dehydrogenase Complex II
   FAD [mitochondria] + Succinate [mitochondria] + 4.2735 enzyme_SUCDHm [cytosol] => FADH2 [mitochondria] + Fumarate [mitochondria] + 4.2735 enzyme_SUCDHm_rev [cytosol]
   Genes: Cre01.g020350.t1.2

8. Cytochrome c peroxidase, mitochondrial
   2 Ferrocytochrome c [mitochondria] + Hydrogen peroxide [mitochondria] + 4.2735 enzyme_CCP2m [cytosol] => 2 Ferricytochrome c [mitochondria] + 2 H2O [mitochondria] + 4.2735 enzyme_CCP2m_rev [cytosol]
   Genes: Cre09.g401886.t1.1 and (Cre12.g522600.t1.2 or Cre15.g638500.t1.2)

9. ubiquinol-cytochrome c oxidoreductase Complex III
   2 Ferricytochrome c [mitochondria] + 2 H+ [mitochondria] + Ubiquinol [mitochondria] + 4.2735 enzyme_CYOR_q8_m [cytosol] => 2 Ferrocytochrome c [mitochondria] + 4 H+ [inner Mitochondrial membrane space] + Ubiquinone [mitochondria] + 4.2735 enzyme_CYOR_q8_m_rev [cytosol]
   Genes: Cre01.g051900.t1.2 and Cre15.g638500.t1.2 and Cre03.g156950 and Cre11.g468950.t1.2 and Cre09.g409150 and Cre06.g262700.t1.1 and cob and Cre17.g722800

10. cytochrome c oxidase Complex IV
   4 Ferrocytochrome c [mitochondria] + 8 H+ [mitochondria] + O2 [mitochondria] + 4.2735 enzyme_CYOO6m [cytosol] => 4 Ferricytochrome c [mitochondria] + 4 H+ [inner Mitochondrial membrane space] + 2 H2O [mitochondria] + 4.2735 enzyme_CYOO6m_rev [cytosol]
   Genes: Cre12.g537450 and Cre16.g691850.t1.2 and Cre13.g567600.t1.2 and Cre06.g304350.t1.2 and cox1 and Cre03.g157700.t1.2 and Cre03.g154350.t1.2

Genes: Cre10.g420700.t1.2, Cre01.g018800.t1.2, Cre11.g467707.t1.1, Cre16.g680000.t1.2, Cre10.g419050.t1.1, Cre17.g732000.t1.1, Cre15.g635850.t1.2, Cre17.g731950.t1.2, Cre02.g116750.t1.1, Cre07.g338050.t1.2, Cre13.g581600.t1.2, Cre17.g721300.t1.2, Cre02.g079800.t1.2, Cre09.g395350, Cre09.g402300.t1.2, Cre09.g415550.t1.2, Cre09.g416150.t1.2, Cre07.g340350.t1.1, Cre09.g401886.t1.1, Cre12.g522600.t1.2, Cre15.g638500.t1.2, Cre12.g537450, Cre16.g691850.t1.2, Cre13.g567600.t1.2, Cre06.g304350.t1.2, cox1, Cre03.g157700.t1.2, Cre03.g154350.t1.2, Cre01.g051900.t1.2, Cre03.g156950, Cre11.g468950.t1.2, Cre09.g409150, Cre06.g262700.t1.1, cob, Cre17.g722800, Cre10.g424100.t1.2, Cre09.g387875.t1.1, Cre09.g394436.t1.1, Cre09.g390200.t1.1, Cre10.g422600.t1.1, Cre07.g327400.t1.1, Cre09.g405850.t1.1, Cre13.g568800.t1.2, Cre05.g240800, Cre16.g673109, Cre12.g511200.t1.2, Cre13.g571150, Cre16.g681700, Cre16.g679500.t1.2, Cre14.g617826, Cre06.g278188.t1.1, Cre11.g467668, Cre06.g267200.t1.2, Cre08.g378050, Cre03.g146247.t1.1, Cre10.g434450.t1.2, Cre03.g178250, Cre03.g204650, Cre12.g555150, Cre08.g378550, Cre11.g467767.t1.1, Cre16.g664600.t1.2, Cre05.g232200.t1.2, Cre05.g244901, Cre12.g555250.t1.2, Cre07.g333900.t1.1, Cre10.g459750, nad4, nad5, nad2, nad6, nad1, Cre16.g691552.t1.1, Cre16.g671000.t1.2, Cre14.g619133.t1.1, Cre06.g264200.t1.2, Cre01.g020350.t1.2

Subsystem: Oxidative phosphorylation